Glycerophospholipid metabolism in an organism or community that the file does not name (part 1 of 2)
Subsystem of SRR9220353.asm1 (Gibbons-Lab/2021_microbiome_course_data), a genome-scale metabolic model of an organism or community that the file does not name. It holds 163 reactions and 28 genes.
The model file names no subsystems; reactions are grouped by the subsystem or pathway that their identifiers have in BiGG, VMH, KEGG or MetaCyc, so a group may be only a fragment of its pathway.

- 2-Acyl-sn-glycero-3-phosphoglycerol (n-C16:1) + Cis-hexadec-9-enoyl-[acyl-carrier protein] (n-C16:1) -> Acyl carrier protein + Phosphatidylglycerol (dihexadec-9-enoyl, n-C16:1) in the cytosol. 2 acyl acyl carrier protein glycerophospho glycerol acyltransferase  n C160, encoded by k141_40_38.
- 2-Acyl-sn-glycero-3-phosphoethanolamine (n-C16:1) + Cis-hexadec-9-enoyl-[acyl-carrier protein] (n-C16:1) -> Acyl carrier protein + Phosphatidylethanolamine (dihexadec-9enoyl, n-C16:1) in the cytosol. 2 acyl acyl carrier protein glycerophospho glycerol acyltransferase  n C160, encoded by k141_40_38.
- 2-Acyl-sn-glycero-3-phosphoethanolamine (n-C14:0) + ATP + Tetradecanoate (n-C14:0) -> AMP + Phosphatidylethanolamine (ditetradecanoyl, n-C14:0) + Diphosphate in the cytosol. 2-acyl-glycerophospho-ethanolamine acyltransferase (n-C14:0), encoded by k141_40_39. MetaNetX MNXR94758.
- 2-Acyl-sn-glycero-3-phosphoethanolamine (n-C16:0) + ATP + Hexadecanoate (n-C16:0) -> AMP + Phosphatidylethanolamine (dihexadecanoyl, n-C16:0) + Diphosphate in the cytosol. 2-acyl-glycerophospho-ethanolamine acyltransferase (n-C16:0) (EC 2.3.1.40), encoded by k141_40_39. MetaNetX MNXR94760.
- 2-Acyl-sn-glycero-3-phosphoethanolamine (n-C18:0) + ATP + Octadecanoate (n-C18:0) -> AMP + Phosphatidylethanolamine (dioctadecanoyl, n-C18:0) + Diphosphate in the cytosol. 2-acyl-glycerophospho-ethanolamine acyltransferase (n-C18:0) (EC 2.3.1.40), encoded by k141_40_39. MetaNetX MNXR94762.
- 2-Acyl-sn-glycero-3-phosphoethanolamine (n-C18:1) + ATP + Octadecenoate (n-C18:1) -> AMP + Phosphatidylethanolamine (dioctadec-11-enoyl, n-C18:1) + Diphosphate in the cytosol. 2-acyl-glycerophospho-ethanolamine acyltransferase (n-C18:1), encoded by k141_40_39. MetaNetX MNXR94763.
- 2-Acyl-sn-glycero-3-phosphoglycerol (n-C14:0) + ATP + Tetradecanoate (n-C14:0) -> AMP + Phosphatidylglycerol (ditetradecanoyl, n-C14:0) + Diphosphate in the cytosol. 2-acyl-glycerophospho-glycerol acyltransferase (n-C14:0), encoded by k141_40_39. MetaNetX MNXR94772.
- 2-Acyl-sn-glycero-3-phosphoglycerol (n-C16:0) + ATP + Hexadecanoate (n-C16:0) -> AMP + Phosphatidylglycerol (dihexadecanoyl, n-C16:0) + Diphosphate in the cytosol. 2-acyl-glycerophospho-glycerol acyltransferase (n-C16:0), encoded by k141_40_39. MetaNetX MNXR94774.
- 2 Phosphatidylglycerol (dihexadecanoyl, n-C16:0) <-> Cardiolipin (tetrahexadecanoyl, n-C16:0) + Glycerol in the cytosol. Cardiolipin synthase (n-C16:0), encoded by k141_111_244 or k141_111_816. MetaNetX MNXR96784.
- 2-Acyl-sn-glycero-3-phosphoglycerol (n-C18:0) + ATP + Octadecanoate (n-C18:0) -> AMP + Phosphatidylglycerol (dioctadecanoyl, n-C18:0) + Diphosphate in the cytosol. 2-acyl-glycerophospho-glycerol acyltransferase (n-C18:0), encoded by k141_40_39. MetaNetX MNXR94776.
- 2-Acyl-sn-glycero-3-phosphoglycerol (n-C18:1) + ATP + Octadecenoate (n-C18:1) -> AMP + Phosphatidylglycerol (dioctadec-11-enoyl, n-C18:1) + Diphosphate in the cytosol. 2-acyl-glycerophospho-glycerol acyltransferase (n-C18:1), encoded by k141_40_39. MetaNetX MNXR94777.
- Dodecanoyl-ACP (n-C12:0ACP) + H+ + Phosphate -> Acyl carrier protein + Dodecanoly-phosphate (n-C12:0) in the cytosol. Acyl-(acyl carrier protein):phosphate acyltransferase (C12:0), encoded by k141_111_481 or (k141_111_477 and k141_111_481). MetaNetX MNXR95395.
- Dodecanoly-phosphate (n-C12:0) + Glycerol 3-phosphate -> 1-dodecanoyl-sn-glycerol 3-phosphate + H+ + Phosphate in the cytosol. Acyl-phosphate:glycerol-3-phosphate acyltransferase (C12:0), encoded by k141_51_198. MetaNetX MNXR95869.
- 1-dodecanoyl-sn-glycerol 3-phosphate + Dodecanoyl-ACP (n-C12:0ACP) -> Acyl carrier protein + 1,2-didodecanoyl-sn-glycerol 3-phosphate in the cytosol. 1-tetradecanoyl-sn-glycerol 3-phosphate O-acyltransferase (n-C12:0) (EC 2.3.1.51), encoded by k141_51_246. MetaNetX MNXR95558.
- CTP + H+ + 1,2-didodecanoyl-sn-glycerol 3-phosphate -> CDP-1,2-didodecanoylglycerol + Diphosphate in the cytosol. CDP-diacylglycerol synthetase (n-C12:0) (EC 2.7.7.41), encoded by k141_161_69. MetaNetX MNXR97154.
- CDP-1,2-didodecanoylglycerol + H2O -> CMP + 2 H+ + 1,2-didodecanoyl-sn-glycerol 3-phosphate in the cytosol. CDP-Diacylglycerol pyrophostatase (n-C12:0) (EC 3.6.1.26), encoded by k141_61_64. MetaNetX MNXR96500.
- H2O + 1,2-didodecanoyl-sn-glycerol 3-phosphate -> 1,2-Diacyl-sn-glycerol (didodecanoyl, n-C12:0) + Phosphate in the cytosol. Phosphatidate phosphatase (n-C12:0), encoded by k141_111_141. MetaNetX MNXR102347.
- 1,2-Diacyl-sn-glycerol (didodecanoyl, n-C12:0) + ATP -> ADP + H+ + 1,2-didodecanoyl-sn-glycerol 3-phosphate in the cytosol. Diacylglycerol kinase (n-C12:0), encoded by k141_126_52. MetaNetX MNXR97091.
- CDP-1,2-didodecanoylglycerol + Glycerol 3-phosphate -> CMP + H+ + Phosphatidylglycerophosphate (didodecanoyl, n-C12:0) in the cytosol. Phosphatidylglycerol synthase (n-C12:0) (EC 2.7.8.5), encoded by k141_77_104. MetaNetX MNXR102589.
- H2O + Phosphatidylglycerophosphate (didodecanoyl, n-C12:0) -> Phosphatidylglycerol (didodecanoyl, n-C12:0) + Phosphate in the cytosol. Phosphatidylglycerol phosphate phosphatase (n-C14:0) (EC 3.1.3.27), encoded by k141_111_141 or k141_146_85. MetaNetX MNXR102560.
- CDP-1,2-didodecanoylglycerol + L-Serine -> CMP + H+ + Phosphatidylserine (didodecanoyl, n-C12:0) in the cytosol. Phosphatidylserine syntase (n-C12:0) (EC 2.7.8.8), encoded by k141_66_313. MetaNetX MNXR103266.
- H+ + Phosphatidylserine (didodecanoyl, n-C12:0) -> CO2 + Phosphatidylethanolamine (didodecanoyl, n-C12:0) in the cytosol. Phosphatidylserine decarboxylase (n-C12:0) (EC 4.1.1.65), encoded by k141_145_91. MetaNetX MNXR103229.
- Dodecanoly-phosphate (n-C12:0) + H2O -> Dodecanoate (n-C12:0) + 2 H+ + Phosphate in the cytosol. Acylphosphatase (C12:0), encoded by k141_111_584. MetaNetX MNXR95876.
- 2-Acyl-sn-glycero-3-phosphoethanolamine (n-C12:0) + ATP + Dodecanoate (n-C12:0) -> AMP + Phosphatidylethanolamine (didodecanoyl, n-C12:0) + Diphosphate in the cytosol. 2-acyl-glycerophospho-ethanolamine acyltransferase (n-C12:0), encoded by k141_40_39. MetaNetX MNXR94757.
- 2-Acyl-sn-glycero-3-phosphoglycerol (n-C12:0) + ATP + Dodecanoate (n-C12:0) -> AMP + Phosphatidylglycerol (didodecanoyl, n-C12:0) + Diphosphate in the cytosol. 2-acyl-glycerophospho-glycerol acyltransferase (n-C12:0), encoded by k141_40_39. MetaNetX MNXR94771.
- H+ + Phosphate + Cis-tetradec-7-enoyl-[acyl-carrier protein] (n-C14:1) -> Acyl carrier protein + Tetradecanoyl-phosphate (n-C14:1) in the cytosol. Acyl-(acyl carrier protein):phosphate acyltransferase (C14:1), encoded by k141_111_481 or (k141_111_477 and k141_111_481). MetaNetX MNXR95397.
- Glycerol 3-phosphate + Tetradecanoyl-phosphate (n-C14:1) -> 1-tetradec-7-enoyl-sn-glycerol 3-phosphate + H+ + Phosphate in the cytosol. Acyl-phosphate:glycerol-3-phosphate acyltransferase (C14:1), encoded by k141_51_198. MetaNetX MNXR95871.
- 1-tetradec-7-enoyl-sn-glycerol 3-phosphate + Cis-tetradec-7-enoyl-[acyl-carrier protein] (n-C14:1) -> Acyl carrier protein + 1,2-ditetradec-7-enoyl-sn-glycerol 3-phosphate in the cytosol. 1-tetradec-7-enoyl-sn-glycerol 3-phosphate O-acyltransferase (n-C14:1) (EC 2.3.1.51), encoded by k141_51_246. MetaNetX MNXR95560.
- CTP + H+ + 1,2-ditetradec-7-enoyl-sn-glycerol 3-phosphate -> CDP-1,2-ditetradec-7-enoylglycerol + Diphosphate in the cytosol. CDP-diacylglycerol synthetase (n-C14:1) (EC 2.7.7.41), encoded by k141_161_69. MetaNetX MNXR97156.
- CDP-1,2-ditetradec-7-enoylglycerol + H2O -> CMP + 2 H+ + 1,2-ditetradec-7-enoyl-sn-glycerol 3-phosphate in the cytosol. CDP-Diacylglycerol pyrophostatase (n-C14:1) (EC 3.6.1.26), encoded by k141_61_64. MetaNetX MNXR96502.
- H2O + 1,2-ditetradec-7-enoyl-sn-glycerol 3-phosphate -> 1,2-Diacyl-sn-glycerol (ditetradec-7-enoyl, n-C14:1) + Phosphate in the cytosol. Phosphatidate phosphatase (n-C14:1), encoded by k141_111_141. MetaNetX MNXR102349.
- 1,2-Diacyl-sn-glycerol (ditetradec-7-enoyl, n-C14:1) + ATP -> ADP + H+ + 1,2-ditetradec-7-enoyl-sn-glycerol 3-phosphate in the cytosol. Diacylglycerol kinase (n-C14:1), encoded by k141_126_52. MetaNetX MNXR97093.
- CDP-1,2-ditetradec-7-enoylglycerol + Glycerol 3-phosphate -> CMP + H+ + Phosphatidylglycerophosphate (ditetradec-7-enoyl, n-C14:1) in the cytosol. Phosphatidylglycerol synthase (n-C14:1), encoded by k141_77_104. MetaNetX MNXR102591.
- H2O + Phosphatidylglycerophosphate (ditetradec-7-enoyl, n-C14:1) -> Phosphatidylglycerol (ditetradec-7-enoyl, n-C14:1) + Phosphate in the cytosol. Phosphatidylglycerol phosphate phosphatase (n-C14:1), encoded by k141_111_141 or k141_146_85. MetaNetX MNXR102562.
- CDP-1,2-ditetradec-7-enoylglycerol + L-Serine -> CMP + H+ + Phosphatidylserine (ditetradec-7-enoyl, n-C14:1) in the cytosol. Phosphatidylserine syntase (n-C14:1), encoded by k141_66_313. MetaNetX MNXR103268.
- H+ + Phosphatidylserine (ditetradec-7-enoyl, n-C14:1) -> CO2 + Phosphatidylethanolamine (ditetradec-7-enoyl, n-C14:1) in the cytosol. Phosphatidylserine decarboxylase (n-C14:1), encoded by k141_145_91. MetaNetX MNXR103231.
- H2O + Tetradecanoyl-phosphate (n-C14:1) -> 2 H+ + Phosphate + Tetradecenoate (n-C14:1) in the cytosol. Acylphosphatase (C14:1), encoded by k141_111_584. MetaNetX MNXR95878.
- 2-Acyl-sn-glycero-3-phosphoethanolamine (n-C14:1) + ATP + Tetradecenoate (n-C14:1) -> AMP + Phosphatidylethanolamine (ditetradec-7-enoyl, n-C14:1) + Diphosphate in the cytosol. 2-acyl-glycerophospho-ethanolamine acyltransferase (n-C14:1), encoded by k141_40_39. MetaNetX MNXR94759.
- 2-Acyl-sn-glycero-3-phosphoglycerol (n-C14:1) + ATP + Tetradecenoate (n-C14:1) -> AMP + Phosphatidylglycerol (ditetradec-7-enoyl, n-C14:1) + Diphosphate in the cytosol. 2-acyl-glycerophospho-glycerol acyltransferase (n-C14:1), encoded by k141_40_39. MetaNetX MNXR94773.
- H+ + Cis-hexadec-9-enoyl-[acyl-carrier protein] (n-C16:1) + Phosphate -> Acyl carrier protein + Hexadecanoyl-phosphate (n-C16:1) in the cytosol. Acyl-(acyl carrier protein):phosphate acyltransferase (C16:1), encoded by k141_111_481 or (k141_111_477 and k141_111_481). MetaNetX MNXR95399.
- Glycerol 3-phosphate + Hexadecanoyl-phosphate (n-C16:1) -> 1-hexadec-9-enoyl-sn-glycerol 3-phosphate + H+ + Phosphate in the cytosol. Acyl-phosphate:glycerol-3-phosphate acyltransferase (C16:1), encoded by k141_51_198. MetaNetX MNXR95873.
- 1-hexadec-9-enoyl-sn-glycerol 3-phosphate + Cis-hexadec-9-enoyl-[acyl-carrier protein] (n-C16:1) -> Acyl carrier protein + 1,2-dihexadec-9-enoyl-sn-glycerol 3-phosphate in the cytosol. 1-hexadec-7-enoyl-sn-glycerol 3-phosphate O-acyltransferase (n-C16:1) (EC 2.3.1.51), encoded by k141_51_246. MetaNetX MNXR95564.
- CTP + H+ + 1,2-dihexadec-9-enoyl-sn-glycerol 3-phosphate -> CDP-1,2-dihexadec-9-enoylglycerol + Diphosphate in the cytosol. CDP-diacylglycerol synthetase (n-C16:1) (EC 2.7.7.41), encoded by k141_161_69. MetaNetX MNXR97159.
- CDP-1,2-dihexadec-9-enoylglycerol + H2O -> CMP + 2 H+ + 1,2-dihexadec-9-enoyl-sn-glycerol 3-phosphate in the cytosol. CDP-Diacylglycerol pyrophostatase (n-C16:1) (EC 3.6.1.26), encoded by k141_61_64. MetaNetX MNXR96505.
- H2O + 1,2-dihexadec-9-enoyl-sn-glycerol 3-phosphate -> 1,2-Diacyl-sn-glycerol (dihexadec-9-enoyl, n-C16:1) + Phosphate in the cytosol. Phosphatidate phosphatase (n-C16:1), encoded by k141_111_141. MetaNetX MNXR102353.
- 1,2-Diacyl-sn-glycerol (dihexadec-9-enoyl, n-C16:1) + ATP -> ADP + H+ + 1,2-dihexadec-9-enoyl-sn-glycerol 3-phosphate in the cytosol. Diacylglycerol kinase (n-C16:1), encoded by k141_126_52. MetaNetX MNXR97097.
- CDP-1,2-dihexadec-9-enoylglycerol + Glycerol 3-phosphate -> CMP + H+ + Phosphatidylglycerophosphate (dihexadec-9-enoyl, n-C16:1) in the cytosol. Phosphatidylglycerol synthase (n-C16:1) (EC 2.7.8.5), encoded by k141_77_104. MetaNetX MNXR102594.
- H2O + Phosphatidylglycerophosphate (dihexadec-9-enoyl, n-C16:1) -> Phosphatidylglycerol (dihexadec-9-enoyl, n-C16:1) + Phosphate in the cytosol. Phosphatidylglycerol phosphate phosphatase (n-C16:1) (EC 3.1.3.27), encoded by k141_111_141 or k141_146_85. MetaNetX MNXR102565.
- CDP-1,2-dihexadec-9-enoylglycerol + L-Serine -> CMP + H+ + Phosphatidylserine (dihexadec-9-enoyl, n-C16:1) in the cytosol. Phosphatidylserine syntase (n-C16:1) (EC 2.7.8.8), encoded by k141_66_313. MetaNetX MNXR103270.
- H+ + Phosphatidylserine (dihexadec-9-enoyl, n-C16:1) -> CO2 + Phosphatidylethanolamine (dihexadec-9enoyl, n-C16:1) in the cytosol. Phosphatidylserine decarboxylase (n-C16:1) (EC 4.1.1.65), encoded by k141_145_91. MetaNetX MNXR103233.
- H2O + Hexadecanoyl-phosphate (n-C16:1) -> 2 H+ + Hexadecenoate (n-C16:1) + Phosphate in the cytosol. Acylphosphatase (C16:1), encoded by k141_111_584. MetaNetX MNXR95880.
- 2-Acyl-sn-glycero-3-phosphoethanolamine (n-C16:1) + ATP + Hexadecenoate (n-C16:1) -> AMP + Phosphatidylethanolamine (dihexadec-9enoyl, n-C16:1) + Diphosphate in the cytosol. 2-acyl-glycerophospho-ethanolamine acyltransferase (n-C16:1), encoded by k141_40_39. MetaNetX MNXR94761.
- 2-Acyl-sn-glycero-3-phosphoglycerol (n-C16:1) + ATP + Hexadecenoate (n-C16:1) -> AMP + Phosphatidylglycerol (dihexadec-9-enoyl, n-C16:1) + Diphosphate in the cytosol. 2-acyl-glycerophospho-glycerol acyltransferase (n-C16:1), encoded by k141_40_39. MetaNetX MNXR94775.
- Acetol cytosol + H+ + NADH -> (R)-Propane-1,2-diol + NAD+ in the cytosol. Aldose reductase (acetol), encoded by k141_61_93. MetaNetX MNXR95790.
- Sn-Glycero-3-phosphocholine + H2O -> Choline + Glycerol 3-phosphate + H+ in the cytosol. Glycerophosphodiester phosphodiesterase (Glycerophosphocholine) (EC 3.1.4.2, 3.1.4.46), encoded by k141_66_6 or k141_69_81. Rhea 16061, 16062; KEGG R01030; MetaNetX MNXR100410.
- Dodecanoyl-ACP (n-C12:0ACP) + Glycerol 3-phosphate -> 1-dodecanoyl-sn-glycerol 3-phosphate + Acyl carrier protein in the cytosol. Glycerol-3-phosphate acyltransferase (C12:0) (EC 2.3.1.15), encoded by k141_111_481 or k141_126_53 or (k141_111_477 and k141_126_53). MetaNetX MNXR99854.
- Glycerol 3-phosphate + Cis-tetradec-7-enoyl-[acyl-carrier protein] (n-C14:1) -> 1-tetradec-7-enoyl-sn-glycerol 3-phosphate + Acyl carrier protein in the cytosol. Glycerol-3-phosphate acyltransferase (C14:1) (EC 2.3.1.15), encoded by k141_126_53 or (k141_111_477 and k141_126_53). MetaNetX MNXR99856.
- Glycerol 3-phosphate + Cis-hexadec-9-enoyl-[acyl-carrier protein] (n-C16:1) -> 1-hexadec-9-enoyl-sn-glycerol 3-phosphate + Acyl carrier protein in the cytosol. Glycerol-3-phosphate acyltransferase (C16:1) (EC 2.3.1.15), encoded by k141_111_481 or k141_126_53 or (k141_111_477 and k141_126_53). MetaNetX MNXR99859.
- Dihydroxyacetone phosphate + H+ + NADH <-> Glycerol 3-phosphate + NAD+ in the cytosol. Glycerol 3 phosphate dehydrogenase  NAD (EC 1.1.1.8, 1.1.1.94), encoded by k141_42_93. Rhea 11092, 11093; KEGG R00842; MetaNetX MNXR99876.
- Glycerol 3-phosphate + Menaquinone 7 -> Dihydroxyacetone phosphate + Menaquinol 7 in the cytosol. Glycerol 3 phosphate dehydrogenase  menaquinone 7, encoded by k141_69_102. MetaNetX MNXR99879.
- CDP-1,2-ditetradecanoylglycerol + Glycerol 3-phosphate -> CMP + H+ + Phosphatidylglycerophosphate (ditetradecanoyl, n-C14:0) in the cytosol. Phosphatidylglycerol synthase (n-C14:0), encoded by k141_77_104. MetaNetX MNXR102590.
- H2O + Phosphatidylglycerophosphate (ditetradecanoyl, n-C14:0) -> Phosphatidylglycerol (ditetradecanoyl, n-C14:0) + Phosphate in the cytosol. Phosphatidylglycerol phosphate phosphatase (n-C14:0), encoded by k141_111_141 or k141_146_85. MetaNetX MNXR102561.
- CDP-1,2-dihexadecanoylglycerol + Glycerol 3-phosphate -> CMP + H+ + Phosphatidylglycerophosphate (dihexadecanoyl, n-C16:0) in the cytosol. Phosphatidylglycerol synthase (n-C16:0) (EC 2.7.8.5), encoded by k141_77_104. MetaNetX MNXR102592.
- H2O + Phosphatidylglycerophosphate (dihexadecanoyl, n-C16:0) -> Phosphatidylglycerol (dihexadecanoyl, n-C16:0) + Phosphate in the cytosol. Phosphatidylglycerol phosphate phosphatase (n-C16:0) (EC 3.1.3.27), encoded by k141_111_141 or k141_146_85. MetaNetX MNXR102563.
- CDP-1,2-dioctadecanoylglycerol + Glycerol 3-phosphate -> CMP + H+ + Phosphatidylglycerophosphate (dioctadecanoyl, n-C18:0) in the cytosol. Phosphatidylglycerol synthase (n-C18:0) (EC 2.7.8.5), encoded by k141_77_104. MetaNetX MNXR102595.
- H2O + Phosphatidylglycerophosphate (dioctadecanoyl, n-C18:0) -> Phosphatidylglycerol (dioctadecanoyl, n-C18:0) + Phosphate in the cytosol. Phosphatidylglycerol phosphate phosphatase (n-C18:0) (EC 3.1.3.27), encoded by k141_111_141 or k141_146_85. MetaNetX MNXR102566.
- CDP-1,2-dioctadec-11-enoylglycerol + Glycerol 3-phosphate -> CMP + H+ + Phosphatidylglycerophosphate (dioctadec-11-enoyl, n-C18:1) in the cytosol. Phosphatidylglycerol synthase (n-C18:1) (EC 2.7.8.5), encoded by k141_77_104. MetaNetX MNXR102596.
- H2O + Phosphatidylglycerophosphate (dioctadec-11-enoyl, n-C18:1) -> Phosphatidylglycerol (dioctadec-11-enoyl, n-C18:1) + Phosphate in the cytosol. Phosphatidylglycerol phosphate phosphatase (n-C18:1) (EC 3.1.3.27), encoded by k141_111_141 or k141_146_85. MetaNetX MNXR102567.
- Sn-Glycero-3-phosphocholine + H2O -> Choline + Glycerol 3-phosphate + H+ in the periplasm. Glycerophosphodiester phosphodiesterase (Glycerophosphocholine) (EC 3.1.4.2, 3.1.4.46), encoded by k141_66_6. Rhea 16061, 16062; KEGG R01030; MetaNetX MNXR100410.
- Glycerophosphoserine + H2O -> Glycerol 3-phosphate + H+ + L-Serine in the cytosol. Glycerophosphodiester phosphodiesterase (Glycerophosphoserine) (EC 3.1.4.46), encoded by k141_66_6 or k141_69_81. Rhea 29875, 29876; MetaNetX MNXR100412.
- Glycerophosphoserine + H2O -> Glycerol 3-phosphate + H+ + L-Serine in the periplasm. Glycerophosphodiester phosphodiesterase (Glycerophosphoserine) (EC 3.1.4.46), encoded by k141_66_6. Rhea 29875, 29876; MetaNetX MNXR100412.
- Sn-Glycero-3-phospho-1-inositol + H2O -> Glycerol 3-phosphate + H+ + Myo-Inositol in the cytosol. Glycerophosphodiester phosphodiesterase (Glycerophosphoinositol) (EC 3.1.4.44), encoded by k141_66_6 or k141_69_81. Rhea 16501, 16502; KEGG R01193; MetaNetX MNXR100414.
- Sn-Glycero-3-phospho-1-inositol + H2O -> Glycerol 3-phosphate + H+ + Myo-Inositol in the periplasm. Glycerophosphodiester phosphodiesterase (Glycerophosphoinositol) (EC 3.1.4.44), encoded by k141_66_6. Rhea 16501, 16502; KEGG R01193; MetaNetX MNXR100414.
- 2-dodecanoyl-sn-glycerol 3-phosphate + H2O -> Dodecanoate (n-C12:0) + Glycerol 3-phosphate + 2 H+ in the cytosol. Lysophospholipase L2 (2-acylglycerophosphotidate, n-C12:0) (EC 3.1.1.5), encoded by k141_178_57. MetaNetX MNXR101162.
- 2-tetradec-7-enoyl-sn-glycerol 3-phosphate + H2O -> Glycerol 3-phosphate + 2 H+ + Tetradecenoate (n-C14:1) in the cytosol. Lysophospholipase L2 (2-acylglycerophosphotidate, n-C14:1) (EC 3.1.1.5), encoded by k141_178_57. MetaNetX MNXR101164.
- 2-hexadec-9-enoyl-sn-glycerol 3-phosphate + H2O -> Glycerol 3-phosphate + 2 H+ + Hexadecenoate (n-C16:1) in the cytosol. Lysophospholipase L2 (2-acylglycerophosphotidate, n-C16:1), encoded by k141_178_57. MetaNetX MNXR101166.
- 2-Acyl-sn-glycero-3-phosphoethanolamine (n-C12:0) + H2O -> Dodecanoate (n-C12:0) + Sn-Glycero-3-phosphoethanolamine + H+ in the cytosol. Lysophospholipase L2 (2-acylglycerophosphoethanolamine, n-C12:0), encoded by k141_178_57. MetaNetX MNXR101183.
- Sn-Glycero-3-phosphoethanolamine + H2O -> Ethanolamine + Glycerol 3-phosphate + H+ in the cytosol. Glycerophosphodiester phosphodiesterase (Glycerophosphoethanolamine) (EC 3.1.4.2, 3.1.4.46), encoded by k141_66_6 or k141_69_81. Rhea 29319, 29320; KEGG R01470; MetaNetX MNXR100411.
- 2-Acyl-sn-glycero-3-phosphoethanolamine (n-C14:1) + H2O -> Sn-Glycero-3-phosphoethanolamine + H+ + Tetradecenoate (n-C14:1) in the cytosol. Lysophospholipase L2 (2-acylglycerophosphoethanolamine, n-C14:1), encoded by k141_178_57. MetaNetX MNXR101185.
- 2-Acyl-sn-glycero-3-phosphoethanolamine (n-C16:1) + H2O -> Sn-Glycero-3-phosphoethanolamine + H+ + Hexadecenoate (n-C16:1) in the cytosol. Lysophospholipase L2 (2-acylglycerophosphoethanolamine, n-C16:1), encoded by k141_178_57. MetaNetX MNXR101187.
- 2-Acyl-sn-glycero-3-phosphoglycerol (n-C12:0) + H2O -> Dodecanoate (n-C12:0) + Glycerophosphoglycerol + H+ in the cytosol. Lysophospholipase L2 (2-acylglycerophosphoglycerol, n-C12:0), encoded by k141_178_57. MetaNetX MNXR101190.
- Glycerophosphoglycerol + H2O -> Glycerol 3-phosphate + Glycerol + H+ in the cytosol. Glycerophosphodiester phosphodiesterase (Glycerophosphoglycerol) (EC 3.1.4.46), encoded by k141_66_6 or k141_69_81. MetaNetX MNXR100413.